One subsystem of AGORA2 Blautia nov ERR1022295, a genome-scale metabolic model of Blautia nov ERR1022295, version 2.01: 9 reactions and 12 genes.

1. 4-amino-5-hydroxymethyl-2-methylpyrimidine synthetase
   5-amino-1-(5-phospho-D-ribosyl)imidazole + H2O -> 4-Amino-5-hydroxymethyl-2-methylpyrimidine + glycolaldehyde + 0.5 O2 + phosphate  (cytosol)
   Genes: ERR1022295.contigs.RAST.CDS.2711
   MetaNetX MNXR80464

2. hydroxymethylpyrimidine kinase (ATP), EC 2.7.1.49
   4-Amino-5-hydroxymethyl-2-methylpyrimidine + ATP -> 4-Amino-2-methyl-5-phosphomethylpyrimidine + ADP + H+  (cytosol)
   Genes: ERR1022295.contigs.RAST.CDS.2712
   MetaNetX MNXR2985

3. phosphomethylpyrimidine kinase, EC 2.7.4.7
   4-Amino-2-methyl-5-phosphomethylpyrimidine + ATP -> 2-Methyl-4-amino-5-hydroxymethylpyrimidine diphosphate + ADP  (cytosol)
   Genes: ERR1022295.contigs.RAST.CDS.2712
   MetaNetX MNXR69768

4. thiamine-phosphate diphosphorylase, EC 2.5.1.3
   2-Methyl-4-amino-5-hydroxymethylpyrimidine diphosphate + 4-Methyl-5-(2-phosphoethyl)-thiazole + H+ -> Diphosphate + Thiamin monophosphate  (cytosol)
   Genes: ERR1022295.contigs.RAST.CDS.2713
   MetaNetX MNXR55960

5. thiamine-phosphate kinase, EC 2.7.4.16
   ATP + Thiamin monophosphate -> ADP + Thiamine diphosphate  (cytosol)
   Genes: ERR1022295.contigs.RAST.CDS.290

6. 4-amino-2-methyl-5-phosphomethylpyrimidine synthetase
   5-amino-1-(5-phospho-D-ribosyl)imidazole + H2O + NAD+ -> 4-Amino-2-methyl-5-phosphomethylpyrimidine + 2 Formate + 3 H+ + NADH  (cytosol)
   MetaNetX MNXR68362

7. hydroxyethylthiazole kinase, EC 2.7.1.50
   4-Methyl-5-(2-hydroxyethyl)-thiazole + ATP -> 4-Methyl-5-(2-phosphoethyl)-thiazole + ADP + H+  (cytosol)
   Genes: ERR1022295.contigs.RAST.CDS.2714
   MetaNetX MNXR2946

8. thiazole phosphate synthesis
   ATP + L-cysteine + 1-deoxy-D-xylulose 5-phosphate + L-tyrosine -> 4-Hydroxy-benzyl alcohol + 4-Methyl-5-(2-phosphoethyl)-thiazole + L-alanine + AMP + CO2 + H2O + H+ + Diphosphate  (cytosol)
   Genes: unknown gene and ERR1022295.contigs.RAST.CDS.2188 and ERR1022295.contigs.RAST.CDS.2728 and ERR1022295.contigs.RAST.CDS.1287 and unknown gene and (ERR1022295.contigs.RAST.CDS.1288 or ERR1022295.contigs.RAST.CDS.1569 or ERR1022295.contigs.RAST.CDS.474)
   MetaNetX MNXR69971

9. Thiamin Pyrophosphokinase (Ec 2.7.6.2)
   ATP + Thiamin -> AMP + H+ + Thiamine diphosphate  (cytosol)
   Genes: ERR1022295.contigs.RAST.CDS.2727
   KEGG R00619; MetaNetX MNXR104886

Genes: ERR1022295.contigs.RAST.CDS.2711, ERR1022295.contigs.RAST.CDS.2714, ERR1022295.contigs.RAST.CDS.2712, ERR1022295.contigs.RAST.CDS.2188, ERR1022295.contigs.RAST.CDS.2728, ERR1022295.contigs.RAST.CDS.1287, ERR1022295.contigs.RAST.CDS.1288, ERR1022295.contigs.RAST.CDS.1569, ERR1022295.contigs.RAST.CDS.474, ERR1022295.contigs.RAST.CDS.2727, ERR1022295.contigs.RAST.CDS.290, ERR1022295.contigs.RAST.CDS.2713

Subsystem: Thiamine metabolism